Lactobacillus kefiranofaciens subsp. kefiranofaciens DSM 5016 = JCM 6985 (Tjmoutinho/Lactobacillus): Pantothenate and CoA biosynthesis
Organism: Lactobacillus kefiranofaciens subsp. kefiranofaciens DSM 5016 = JCM 6985
11 reactions and 7 genes.
The model file names no subsystems; reactions are grouped by the subsystem or pathway that their identifiers have in BiGG, VMH, KEGG or MetaCyc, so a group may be only a fragment of its pathway.

- ATP + PAN ⇌ ADP + H+ + 4-phosphopantothenate in the cytosol. ATP:pantothenate 4'-phosphotransferase (EC 2.7.1.33), encoded by 1423827_._3_._peg_._2268 or 1423827_._3_._peg_._2268.
- CTP + L-Cysteine + 4-phosphopantothenate → PPi + CMP + 2 H+ + (R)-4'-Phosphopantothenoyl-L-cysteine in the cytosol. (R)-4'-Phosphopantothenate:L-cysteine ligase (EC 6.3.2.5), encoded by 1423827_._3_._peg_._1993.
- ATP + N-Pantothenoylcysteine ⇌ ADP + H+ + (R)-4'-Phosphopantothenoyl-L-cysteine in the cytosol. ATP:pantothenate 4'-phosphotransferase (EC 2.7.1.33), encoded by 1423827_._3_._peg_._2268.
- H+ + (R)-4'-Phosphopantothenoyl-L-cysteine → CO2 + Phosphopantetheine in the cytosol. N-[(R)-4'-Phosphopantothenoyl]-L-cysteine carboxy-lyase (EC 4.1.1.36), encoded by 1423827_._3_._peg_._1993 and 1423827_._3_._peg_._1993.
- ATP + Phosphopantetheine ⇌ PPi + Dephospho-CoA in the cytosol. ATP:pantetheine-4'-phosphate adenylyltransferase (EC 2.7.7.3), encoded by 1423827_._3_._peg_._1825.
- ATP + Dephospho-CoA → ADP + CoA + H+ in the cytosol. ATP:dephospho-CoA 3'-phosphotransferase (EC 2.7.1.24), encoded by 1423827_._3_._peg_._666.
- ATP + Pantetheine ⇌ ADP + H+ + Phosphopantetheine in the cytosol. ATP:pantothenate 4'-phosphotransferase (EC 2.7.1.33, 2.7.1.34), encoded by 1423827_._3_._peg_._2268.
- ATP + L-Cysteine + 4-phosphopantothenate → PPi + AMP + 2 H+ + (R)-4'-Phosphopantothenoyl-L-cysteine in the cytosol. (R)-4'-Phosphopantothenate:L-cysteine ligase (EC 6.3.2.5, 6.3.2.51), encoded by 1423827_._3_._peg_._1993.
- NADP + Pantoate ⇌ NADPH + H+ + 2-Dehydropantoate in the cytosol. (R)-Pantoate:NADP+ 2-oxidoreductase (EC 1.1.1.169), encoded by (1423827_._3_._peg_._445 or 1423827_._3_._peg_._446) or (1423827_._3_._peg_._445 or 1423827_._3_._peg_._446).
- H2O + 3-Methyl-2-oxobutanoate + 5-10-Methylenetetrahydrofolate ⇌ Tetrahydrofolate + 2-Dehydropantoate in the cytosol. 5,10-Methylenetetrahydrofolate:3-methyl-2-oxobutanoate hydroxymethyltransferase (EC 2.1.2.11), encoded by 1423827_._3_._peg_._595.
- CoA + apo-ACP → Adenosine 3-5-bisphosphate + ACP in the cytosol. CoA:apo-[acyl-carrier-protein] pantetheinephosphotransferase (EC 2.7.8.-, 2.7.8.7), no gene assigned.